Folate biosynthesis in an organism or community that the file does not name
Subsystem of SRR9205796.asm1 (Gibbons-Lab/2021_microbiome_course_data), a genome-scale metabolic model of an organism or community that the file does not name. It holds 6 reactions and 4 genes.
The model file names no subsystems; reactions are grouped by the subsystem or pathway that their identifiers have in BiGG, VMH, KEGG or MetaCyc, so a group may be only a fragment of its pathway.

1. DACL
   4-aminobenzoate-glutamate + H2O + H+ ⇌ 4-Aminobenzoate + D-Glutamate  (cytosol)

2. Dihydropteroate synthase
   2 Amino 4 hydroxy 6 hydroxymethyl 7 8 dihydropteridine + 4-Aminobenzoate → Dihydropteroate + H2O  (cytosol)
   Genes: k141_96_55

3. Dihydrofolate:NAD+ oxidoreductase, EC 1.5.1.3
   Folate + H+ + NADH → 7,8-Dihydrofolate + NAD+  (cytosol)
   Genes: k141_124_214

4. Dihydroneopterin aldolase
   Dihydroneopterin → 2 Amino 4 hydroxy 6 hydroxymethyl 7 8 dihydropteridine + Glycolaldehyde  (cytosol)
   Genes: k141_105_12 or k141_23_53

5. 5,6,7,8-Tetrahydrofolate:NAD+ oxidoreductase, EC 1.5.1.3
   Folate + 2 H+ + 2 NADH → 2 NAD+ + 5,6,7,8-Tetrahydrofolate  (cytosol)
   Genes: k141_124_214

6. 5,6,7,8-Tetrahydrofolate:NADP+ oxidoreductase, EC 1.5.1.3
   Folate + 2 H+ + 2 NADPH → 2 NADP+ + 5,6,7,8-Tetrahydrofolate  (cytosol)
   Genes: k141_124_214

Genes: k141_124_214, k141_105_12, k141_23_53, k141_96_55